allFastcore_output (diCenzo-GC/Tn-Core): Phenylalanine, tyrosine and tryptophan biosynthesis
Organism: an organism or community that the file does not name
18 reactions and 17 genes.
The model file names no subsystems; reactions are grouped by the subsystem or pathway that their identifiers have in BiGG, VMH, KEGG or MetaCyc, so a group may be only a fragment of its pathway.

reaction | equation | compartment | EC | gene rule | PMID
rxn01332_c0: Phosphoenolpyruvate:D-erythrose-4-phosphate | H2O + Phosphoenolpyruvate + D-Erythrose4-phosphate => H+ + Phosphate + DAHP | cytosol | 2.5.1.54, 4.1.2.15 | smc00155 | -
rxn02212_c0: 2-Dehydro-3-deoxy-D-arabino-heptonate 7-phosphate phosphate-lyase | DAHP => H+ + Phosphate + 5-Dehydroquinate | cytosol | 4.2.3.4 | smc00696 | -
rxn02213_c0: 3-Dehydroquinate hydro-lyase | 5-Dehydroquinate => H2O + 3-Dehydroshikimate | cytosol | 4.2.1.10 | smc01343 | -
rxn01740_c0: Shikimate:NADP+ 5-oxidoreductase | NADP + Shikimate <=> H+ + NADPH + 3-Dehydroshikimate | cytosol | 1.1.1.25, 1.1.1.282 | smc02791 or smb20037 | -
rxn01739_c0: ATP:shikimate 3-phosphotransferase | ATP + Shikimate <=> ADP + 3-phosphoshikimate | cytosol | 2.7.1.71 | smc00695 | -
rxn02476_c0: Phosphoenolpyruvate:3-phosphoshikimate | Phosphoenolpyruvate + 3-phosphoshikimate => H+ + Phosphate + 5-O--1-Carboxyvinyl-3-phosphoshikimate | cytosol | 2.5.1.19 | smc00333 | -
rxn01255_c0: 5-O-(1-Carboxyvinyl)-3-phosphoshikimate phosphate-lyase | 5-O--1-Carboxyvinyl-3-phosphoshikimate => H+ + Phosphate + Chorismate | cytosol | 4.2.3.5 | smc00007 | -
rxn00726_c0: Chorismate pyruvate-lyase (amino-accepting) | NH3 + Chorismate => H+ + H2O + Pyruvate + Anthranilate | cytosol | 4.1.3.27 | smc02725 and smc02725 | -
rxn00791_c0: N-(5-Phospho-D-ribosyl)anthranilate:pyrophosphate | PRPP + Anthranilate => PPi + N-5-phosphoribosyl-anthranilate | cytosol | 2.4.2.18 | smc00235 | -
rxn02508_c0: N-(5-Phospho-beta-D-ribosyl)anthranilate ketol-isomerase | N-5-phosphoribosyl-anthranilate <=> 1-(2-carboxyphenylamino)-1-deoxyribulose 5-phosphate | cytosol | 5.3.1.24 | smc02767 | -
rxn02507_c0: 1-(2-Carboxyphenylamino)-1-deoxy-D-ribulose-5-phosphate | H+ + 1-(2-carboxyphenylamino)-1-deoxyribulose 5-phosphate => CO2 + H2O + Indoleglycerol phosphate | cytosol | 4.1.1.48 | smc00236 | -
rxn01682_c0: (1S,2R)-1-C-(indol-3-yl)glycerol 3-phosphate | Indoleglycerol phosphate <=> Glyceraldehyde3-phosphate + indol | cytosol | 4.1.2.8, 4.2.1.20 | smc02765 and smc02766 | -
rxn00474_c0: L-Serine hydro-lyase (adding indoleglycerol-phosphate) | L-Serine + indol => H2O + L-Tryptophan | cytosol | 4.2.1.122, 4.2.1.20 | smc02765 and smc02766 | -
rxn00727_c0: Chorismate pyruvate-lyase (amino-accepting) | L-Glutamine + Chorismate => H+ + L-Glutamate + Pyruvate + Anthranilate | cytosol | 4.1.3.27 | smc02725 and smc02725 | -
rxn01256_c0: Chorismate pyruvatemutase | Chorismate => Prephenate | cytosol | 5.4.99.5 | smc03858 | -
rxn01000_c0: Prephenate hydro-lyase (decarboxylating) | H+ + Prephenate => CO2 + H2O + Phenylpyruvate | cytosol | 4.2.1.51, 4.2.1.91 | smc02899 | -
rxn01269_c0: Prephenate:NADP+ oxidoreductase(decarboxylating) | NADP + Prephenate => CO2 + NADPH + p-hydroxyphenylpyruvate | cytosol | 1.3.1.13 | smc00711 | -
rxn01268_c0: Prephenate:NAD+ oxidoreductase(decarboxylating) | NAD + Prephenate => CO2 + NADH + p-hydroxyphenylpyruvate | cytosol | 1.3.1.12 | smc00711 | -

Genes: smc00696, smc00155, smc02765, smc02766, smc00236, smc01343, smc02899, smc02725, smc00007, smc00333, smc00711, smc00695, smc02767, smc02791, smb20037, smc00235, smc03858